Path2Models BMID000000140949: Ubiquinone and other terpenoid-quinone biosynthesis
Organism: Anaerolinea thermophila (strain DSM 14523 / JCM 11388 / NBRC 100420 / UNI-1)
10 reactions and 10 genes.
The model assigns no subsystems; reactions are grouped by the KEGG pathway of their KEGG reaction, so a group may be only a fragment of its pathway. Arrows are two-way because the pipeline did not curate directions.

1. 2-polyprenylphenol,NADPH:oxygen oxidoreductase (6-hydroxylating)
   H2O + NADP(+) + 2-Polyprenyl-6-hydroxyphenol <-> H(+) + dioxygen + 2-Polyprenylphenol + NADPH  (intracellular)
   Genes: ANT_10710 or ANT_27150

2. R04987, EC 1.14.13.-
   3-(all-trans-octaprenyl)benzene-1,2-diol + H2O + NADP(+) <-> H(+) + 2-octaprenylphenol + dioxygen + NADPH  (intracellular)
   Genes: ANT_10710 or ANT_27150

3. R06859, EC 2.1.1.163
   H(+) + Phylloquinone + S-adenosyl-L-homocysteine <-> S-adenosyl-L-methionine + demethylphylloquinone  (intracellular)
   Genes: ANT_24730

4. R06858, EC 2.5.1.-
   1,4-dihydroxy-2-naphthoate + Phytyl diphosphate <-> diphosphate(3-) + CO(2) + demethylphylloquinone  (intracellular)
   Genes: ANT_03090 or ANT_04220 or ANT_04940 or ANT_31450

5. all-trans-polyprenyl diphosphate:1,4-dihydroxy-2-naphthoate polyprenyltransferase, EC 2.5.1.74
   1,4-dihydroxy-2-naphthoate + all-trans-Octaprenyl diphosphate <-> diphosphate(3-) + CO(2) + 2-Demethylmenaquinone  (intracellular)
   Genes: ANT_03090 or ANT_04220 or ANT_04940 or ANT_31450

6. S-adenosyl-L-methione:demethylmenaquinone methyltransferase, EC 2.1.1.163
   H(+) + S-adenosyl-L-homocysteine + Menaquinone <-> S-adenosyl-L-methionine + 2-Demethylmenaquinone  (intracellular)
   Genes: ANT_24730

7. R08774, EC 2.1.1.201
   S-adenosyl-L-homocysteine + 2-Polyprenyl-3-methyl-6-methoxy-1,4-benzoquinone <-> S-adenosyl-L-methionine + 2-Polyprenyl-6-methoxy-1,4-benzoquinone  (intracellular)
   Genes: ANT_24730

8. methyltransferase, EC 2.1.1.163, 2.1.1.201
   H(+) + S-adenosyl-L-homocysteine + 2-Octaprenyl-3-methyl-6-methoxy-1,4-benzoquinone <-> S-adenosyl-L-methionine + 6-methoxy-2-octaprenyl-1,4-benzoquinone  (intracellular)
   Genes: ANT_24730

9. L-tyrosine:2-oxoglutarate aminotransferase, EC 2.6.1.1, 2.6.1.5, 2.6.1.57, 2.6.1.9
   2-oxoglutarate + L-tyrosine zwitterion <-> 3-(4-hydroxyphenyl)pyruvate + L-glutamate  (intracellular)
   Genes: ANT_23740 or MetaCyc_GH0F_1514_MONOMER

10. chorismate hydroxymutase, EC 5.4.4.2, 5.4.99.6
   chorismate(2-) <-> isochorismate(2-)  (intracellular)
   Genes: MetaCyc_GH0F_606_MONOMER

Genes: ANT_10710, ANT_27150, ANT_24730, ANT_03090, ANT_04220, ANT_04940, ANT_31450, ANT_23740, MetaCyc_GH0F_1514_MONOMER, MetaCyc_GH0F_606_MONOMER